# Biosynthesis of various plant secondary metabolites - Campylobacter jejuni subsp. jejuni 00-2538
KEGG pathway cjeu00999
Organism: Campylobacter jejuni subsp. jejuni 00-2538 (Prokaryotes > Bacteria > Campylobacterota > Campylobacter)
Derived from the reference map by orthology, which does not show that the pathway is active here.
Class: Metabolism > Biosynthesis of other secondary metabolites

[Reactions]
L-Methionine => S-Adenosyl-L-methionine. Orthophosphate + Diphosphate + S-Adenosyl-L-methionine <=> ATP + L-Methionine + H2O (R00177, EC 2.5.1.6). Catalysed by S-adenosylmethionine synthetase: N565_01107.
3-Dehydroshikimate => 3,5-Dehydroshikimate. 3-Dehydroshikimate + NADP+ <=> 3,5-Dehydroshikimate + NADPH + H+ (R12885, EC 1.1.1.25). Catalysed by shikimate dehydrogenase: N565_00437.
